A KEGG organism pathway
Organism: Manihot esculenta (cassava) (Eukaryotes > Plants > Eudicots > Spurge family) (part 1 of 2)
The steps and any description are KEGG's general ones. This genome's genes are matched to them by orthology.

## Reaction sequence 1
(1) CO2 + D-Ribulose 1,5-bisphosphate <=> 3-Phospho-D-glycerate. D-Ribulose 1,5-bisphosphate + CO2 + H2O <=> 2 3-Phospho-D-glycerate (R00024, EC 4.1.1.39). Catalysed by ribulose-bisphosphate carboxylase large chain: rbcL (5999955); ribulose-bisphosphate carboxylase small chain: RBCS (110616119), 110616814, 110627565.
(2) 3-Phospho-D-glycerate <=> 3-Phospho-D-glyceroyl phosphate. ATP + 3-Phospho-D-glycerate <=> ADP + 3-Phospho-D-glyceroyl phosphate (R01512, EC 2.7.2.3). Catalysed by phosphoglycerate kinase: 110599758, 110617619, 110618002, 110623208, 110630697.
(3) 3-Phospho-D-glyceroyl phosphate <=> D-Glyceraldehyde 3-phosphate. D-Glyceraldehyde 3-phosphate + Orthophosphate + NAD+ <=> 3-Phospho-D-glyceroyl phosphate + NADH + H+ (R01061, EC 1.2.1.12). Catalysed by glyceraldehyde 3-phosphate dehydrogenase (phosphorylating): 110599896, 110601338, 110604635, 110616889, 110617669, 110628896, 110629047, 110630957. Alternatively: D-Glyceraldehyde 3-phosphate + Orthophosphate + NADP+ <=> 3-Phospho-D-glyceroyl phosphate + NADPH + H+ (R01063, EC 1.2.1.13). Catalysed by glyceraldehyde-3-phosphate dehydrogenase (NADP+) (phosphorylating): 110607108, 110613869, 110615648, 110626980.
(4) D-Glyceraldehyde 3-phosphate <=> Glycerone phosphate (R01015, EC 5.3.1.1). Catalysed by triosephosphate isomerase (TIM): 110609277, 110614085, 110619669, 110624571, 110625766.
(5) D-Glyceraldehyde 3-phosphate + Glycerone phosphate <=> D-Fructose 1,6-bisphosphate. D-Fructose 1,6-bisphosphate <=> Glycerone phosphate + D-Glyceraldehyde 3-phosphate (R01068, EC 4.1.2.13). Catalysed by fructose-bisphosphate aldolase, class I: 110600040, 110609031, 110612823, 110613616, 110615250, 110617465, 110619424, 110621095, 110625863.
(6) D-Fructose 1,6-bisphosphate <=> D-Fructose 6-phosphate. D-Fructose 1,6-bisphosphate + H2O <=> D-Fructose 6-phosphate + Orthophosphate (R00762, EC 3.1.3.11). Catalysed by fructose-1,6-bisphosphatase I: 110605835, 110610164, 110620092, 110622951, 110625135.
(7) D-Fructose 6-phosphate + D-Glyceraldehyde 3-phosphate <=> D-Erythrose 4-phosphate + D-Xylulose 5-phosphate (R01067, EC 2.2.1.1). Catalysed by transketolase: 110614488, 110619191.
(8) D-Erythrose 4-phosphate + Glycerone phosphate <=> Sedoheptulose 1,7-bisphosphate. Sedoheptulose 1,7-bisphosphate <=> Glycerone phosphate + D-Erythrose 4-phosphate (R01829, EC 4.1.2.13). Catalysed by fructose-bisphosphate aldolase, class I: 110600040, 110609031, 110612823, 110613616, 110615250, 110617465, 110619424, 110621095, 110625863.
(9) From the product of step 7: D-Erythrose 4-phosphate + D-Fructose 6-phosphate <=> Sedoheptulose 7-phosphate + D-Glyceraldehyde 3-phosphate. Sedoheptulose 7-phosphate + D-Glyceraldehyde 3-phosphate <=> D-Erythrose 4-phosphate + D-Fructose 6-phosphate (R08575, EC 2.2.1.2). Catalysed by transaldolase: 110621208, 110623070, 110628868.
(10) From the product of step 8: Sedoheptulose 1,7-bisphosphate <=> Sedoheptulose 7-phosphate. Sedoheptulose 1,7-bisphosphate + H2O <=> Sedoheptulose 7-phosphate + Orthophosphate (R01845, EC 3.1.3.37). Catalysed by sedoheptulose-bisphosphatase: 110619433, 110624738.
(11) Sedoheptulose 7-phosphate + D-Glyceraldehyde 3-phosphate <=> D-Ribose 5-phosphate + D-Xylulose 5-phosphate (R01641, EC 2.2.1.1). Catalysed by transketolase: 110614488, 110619191.
(12) D-Ribose 5-phosphate <=> D-Ribulose 5-phosphate (R01056, EC 5.3.1.6). Catalysed by ribose 5-phosphate isomerase A: 110609555, 110610305, 110616490, 110620672, 110623168, 110631008.
(13) From the product of step 11: D-Xylulose 5-phosphate <=> D-Ribulose 5-phosphate. D-Ribulose 5-phosphate <=> D-Xylulose 5-phosphate (R01529, EC 5.1.3.1). Catalysed by ribulose-phosphate 3-epimerase: 110600956, 110604566, 110617675, 110631268.
(14) D-Ribulose 5-phosphate <=> D-Ribulose 1,5-bisphosphate. ATP + D-Ribulose 5-phosphate <=> ADP + D-Ribulose 1,5-bisphosphate (R01523, EC 2.7.1.19). Catalysed by phosphoribulokinase: 110602654, 110607548.

## Reaction sequence 2
(1) beta-D-Glucose 6-phosphate <=> D-Glucono-1,5-lactone 6-phosphate. beta-D-Glucose 6-phosphate + NADP+ <=> D-Glucono-1,5-lactone 6-phosphate + NADPH + H+ (R02736, EC 1.1.1.363, 1.1.1.49). Catalysed by glucose-6-phosphate 1-dehydrogenase: 110602125, 110604634, 110622563, 110628269, 110629885, 110630337. Alternatively: beta-D-Glucose 6-phosphate + NAD+ <=> D-Glucono-1,5-lactone 6-phosphate + NADH + H+ (R10907, EC 1.1.1.363). Catalysed by glucose-6-phosphate 1-dehydrogenase: 110602125, 110604634, 110622563, 110628269, 110629885, 110630337.
(2) D-Glucono-1,5-lactone 6-phosphate <=> 6-Phospho-D-gluconate. D-Glucono-1,5-lactone 6-phosphate + H2O <=> 6-Phospho-D-gluconate (R02035, EC 3.1.1.31). Catalysed by 6-phosphogluconolactonase: 110608014, 110614919, 110616066, 110624909, 110625695.
(3) 6-Phospho-D-gluconate <=> D-Ribulose 5-phosphate. 6-Phospho-D-gluconate + NADP+ <=> D-Ribulose 5-phosphate + CO2 + NADPH + H+ (R01528, EC 1.1.1.44). Catalysed by 6-phosphogluconate dehydrogenase: 110599854, 110609272, 110609707, 110630843. Alternatively: 6-Phospho-D-gluconate + NAD+ <=> D-Ribulose 5-phosphate + CO2 + NADH + H+ (R10221, EC 1.1.1.343). Catalysed by 6-phosphogluconate dehydrogenase: 110599854, 110609272, 110609707, 110630843.
(4) D-Ribulose 5-phosphate <=> D-Xylulose 5-phosphate. Reaction R01529 (110600956, 110604566, 110617675, 110631268), as in step 13 of reaction sequence 1.
(5) From the product of step 3: D-Ribulose 5-phosphate <=> D-Ribose 5-phosphate. Reaction R01056 (110609555, 110610305, 110616490, 110620672, 110623168, 110631008), as in step 12 of reaction sequence 1.
(6) D-Ribose 5-phosphate + D-Xylulose 5-phosphate <=> Sedoheptulose 7-phosphate + D-Glyceraldehyde 3-phosphate. Reaction R01641 (110614488, 110619191), as in step 11 of reaction sequence 1.
(7) Sedoheptulose 7-phosphate + D-Glyceraldehyde 3-phosphate <=> D-Erythrose 4-phosphate + D-Fructose 6-phosphate. Reaction R08575 (110621208, 110623070, 110628868), as in step 9 of reaction sequence 1.
(8) D-Erythrose 4-phosphate + D-Xylulose 5-phosphate <=> D-Fructose 6-phosphate + D-Glyceraldehyde 3-phosphate. Reaction R01067 (110614488, 110619191), as in step 7 of reaction sequence 1.
(9) D-Fructose 6-phosphate <=> alpha-D-Glucose 6-phosphate. alpha-D-Glucose 6-phosphate <=> D-Fructose 6-phosphate (R13199, EC 5.3.1.9). Catalysed by glucose-6-phosphate isomerase: 110606596, 110606809, 110608533, 110614949.
(10) alpha-D-Glucose 6-phosphate <=> beta-D-Glucose 6-phosphate (R02739, EC 5.1.3.15, 5.3.1.9). Catalysed by glucose-6-phosphate 1-epimerase: 110602229, 110606241, 110609946, 110612506, 110614533, 110614836, 110618036, 110618103, 110621801; glucose-6-phosphate isomerase: 110606596, 110606809, 110608533, 110614949.

## Reaction sequence 3
(1) Phosphoenolpyruvate <=> Oxaloacetate. Orthophosphate + Oxaloacetate <=> H2O + Phosphoenolpyruvate + CO2 (R00345, EC 4.1.1.31). Catalysed by phosphoenolpyruvate carboxylase: 110600619, 110601178, 110609524, 110612300, 110616611.
(2) Oxaloacetate <=> L-Aspartate. L-Aspartate + 2-Oxoglutarate <=> Oxaloacetate + L-Glutamate (R00355, EC 2.6.1.1). Catalysed by aspartate aminotransferase, cytoplasmic: 110611740, 110612244, 110612445; aspartate aminotransferase, mitochondrial: 110600771, 110621625.
(3) L-Aspartate <=> Oxaloacetate. Reaction R00355 (110611740, 110612244, 110612445, 110600771, 110621625), as in step 2 of reaction sequence 3.
(4) Oxaloacetate <=> (S)-Malate. (S)-Malate + NAD+ <=> Oxaloacetate + NADH + H+ (R00342, EC 1.1.1.37). Catalysed by malate dehydrogenase: 110601852, 110612281, 110616095, 110616328, 110629152; malate dehydrogenase: 110599910, 110601163, 110611797, 110618260, 110618870, 110630047.
(5) (S)-Malate <=> Pyruvate. (S)-Malate + NAD+ <=> Pyruvate + CO2 + NADH + H+ (R00214, EC 1.1.1.39). Catalysed by malate dehydrogenase (decarboxylating): 110614540, 110615698, 110615778, 110617007.
(6) Pyruvate <=> L-Alanine. L-Alanine + 2-Oxoglutarate <=> Pyruvate + L-Glutamate (R00258, EC 2.6.1.2). Catalysed by alanine transaminase: 110613506, 110626442; glutamate--glyoxylate aminotransferase: 110627295, 110629550.
(7) L-Alanine <=> Pyruvate. Reaction R00258 (110613506, 110626442, 110627295, 110629550), as in step 6 of reaction sequence 3.
(8) Pyruvate <=> Phosphoenolpyruvate. ATP + Pyruvate + Orthophosphate <=> AMP + Phosphoenolpyruvate + Diphosphate (R00206, EC 2.7.9.1). Catalysed by pyruvate, orthophosphate dikinase: 110611898.

## Reaction sequence 4
(1) Phosphoenolpyruvate <=> Oxaloacetate. Reaction R00345 (110600619, 110601178, 110609524, 110612300, 110616611), as in step 1 of reaction sequence 3.
(2) Oxaloacetate <=> (S)-Malate. (S)-Malate + NADP+ <=> Oxaloacetate + NADPH + H+ (R00343, EC 1.1.1.82). Catalysed by malate dehydrogenase (NADP+): 110619296, 110623872.
(3) (S)-Malate <=> Pyruvate + CO2. (S)-Malate + NADP+ <=> Pyruvate + CO2 + NADPH + H+ (R00216, EC 1.1.1.40). Catalysed by malate dehydrogenase (oxaloacetate-decarboxylating)(NADP+): 110602857, 110603083, 110613519, 110626756.
(4) Pyruvate <=> Phosphoenolpyruvate. Reaction R00206 (110611898), as in step 8 of reaction sequence 3.

## Reaction sequence 5
(1) Nitrate <=> Nitrite. Nitrite + NAD+ + H2O <=> Nitrate + NADH + H+ (R00794, EC 1.7.1.1, 1.7.1.2). Catalysed by nitrate reductase (NAD(P)H): 110608013, 110608420. Alternatively: Nitrite + NADP+ + H2O <=> Nitrate + NADPH + H+ (R00796, EC 1.7.1.2, 1.7.1.3). Catalysed by nitrate reductase (NAD(P)H): 110608013, 110608420.
(2) Nitrite <=> Ammonia. Ammonia + 2 H2O + 6 Oxidized ferredoxin <=> Nitrite + 6 Reduced ferredoxin + 6 H+ (R00790, EC 1.7.7.1). Catalysed by ferredoxin-nitrite reductase: 110624907.

## Further reactions
  Acetyl-CoA <=> Malonyl-CoA. ATP + Acetyl-CoA + HCO3- <=> ADP + Orthophosphate + Malonyl-CoA (R00742, EC 6.4.1.2). Catalysed by acetyl-CoA carboxylase, biotin carboxylase subunit: 110609438; acetyl-CoA carboxylase carboxyl transferase subunit alpha: 110620789, 110622282; acetyl-CoA carboxylase carboxyl transferase subunit beta: accD (6000068); acetyl-CoA carboxylase biotin carboxyl carrier protein: 110608585, 110627370, 110629025, 110630307; acetyl-CoA carboxylase / biotin carboxylase 1: 110607158, 110610012.
  3-Hydroxypropionyl-CoA <=> Propenoyl-CoA. 3-Hydroxypropionyl-CoA <=> Propenoyl-CoA + H2O (R03045, EC 4.2.1.17). Catalysed by enoyl-CoA hydratase: 110624090.
  Succinate <=> Fumarate. Quinone + Succinate <=> Hydroquinone + Fumarate (R02164, EC 1.3.5.1). Catalysed by succinate dehydrogenase (ubiquinone) flavoprotein subunit: 110601213, 110610042; succinate dehydrogenase (ubiquinone) iron-sulfur subunit: 110601215, 110605541, 110629240; succinate dehydrogenase (ubiquinone) cytochrome b560 subunit: sdh3 (42317502); succinate dehydrogenase (ubiquinone) subunit 4: sdh4 (42317507).
  Fumarate <=> (S)-Malate. (S)-Malate <=> Fumarate + H2O (R01082, EC 4.2.1.2). Catalysed by fumarate hydratase, class II: 110611434, 110612874, 110615993.
  Succinate semialdehyde <=> 4-Hydroxybutanoic acid. 4-Hydroxybutanoic acid + NADP+ <=> Succinate semialdehyde + H+ + NADPH (R09281, EC 1.1.1.-). Catalysed by glyoxylate/succinic semialdehyde reductase: 110626175, 110629014.
  Crotonoyl-CoA <=> (S)-3-Hydroxybutanoyl-CoA. (S)-3-Hydroxybutanoyl-CoA <=> Crotonoyl-CoA + H2O (R03026, EC 4.2.1.17). Catalysed by enoyl-CoA hydratase: 110624090.
  Acetoacetyl-CoA <=> Acetyl-CoA. 2 Acetyl-CoA <=> CoA + Acetoacetyl-CoA (R00238, EC 2.3.1.9). Catalysed by acetyl-CoA C-acetyltransferase: 110620415, 110627475, 110630588.
  2-Oxoglutarate <=> Isocitrate. Isocitrate + NADP+ <=> 2-Oxoglutarate + CO2 + NADPH + H+ (R00267, EC 1.1.1.42). Catalysed by isocitrate dehydrogenase: 110600065, 110602849, 110604399, 110609596.
  Isocitrate <=> cis-Aconitate. Isocitrate <=> cis-Aconitate + H2O (R01900, EC 4.2.1.3). Catalysed by aconitate hydratase: 110609582, 110611409, 110627474, 110629776.
  cis-Aconitate <=> Citrate. Citrate <=> cis-Aconitate + H2O (R01325, EC 4.2.1.3). Catalysed by aconitate hydratase: 110609582, 110611409, 110627474, 110629776.
  Citrate <=> Acetyl-CoA. ATP + Citrate + CoA <=> ADP + Orthophosphate + Acetyl-CoA + Oxaloacetate (R00352, EC 2.3.3.8). Catalysed by ATP citrate (pro-S)-lyase: 110602440, 110611918, 110622885, 110627404, 110629042.
  Oxaloacetate + Acetyl-CoA <=> Citrate. Citrate + CoA <=> Acetyl-CoA + H2O + Oxaloacetate (R00351, EC 2.3.3.1). Catalysed by citrate synthase: 110600607, 110609079, 110619403, 110625172.
  Isocitrate <=> Oxalosuccinate. Isocitrate + NADP+ <=> Oxalosuccinate + NADPH + H+ (R01899, EC 1.1.1.42). Catalysed by isocitrate dehydrogenase: 110600065, 110602849, 110604399, 110609596.
  Oxalosuccinate <=> 2-Oxoglutarate. Oxalosuccinate <=> 2-Oxoglutarate + CO2 (R00268, EC 1.1.1.42). Catalysed by isocitrate dehydrogenase: 110600065, 110602849, 110604399, 110609596.
  2-Oxoglutarate <=> L-Glutamate. L-Glutamate + NADP+ + H2O <=> 2-Oxoglutarate + Ammonia + NADPH + H+ (R00248, EC 1.4.1.3, 1.4.1.4). Catalysed by glutamate dehydrogenase (NAD(P)+): 110616552, 110621147, 110621920, 110631117; glutamate dehydrogenase (NADP+): 110614144.
  Glycine <=> L-Serine. 5,10-Methylenetetrahydrofolate + Glycine + H2O <=> Tetrahydrofolate + L-Serine (R00945, EC 2.1.2.1). Catalysed by glycine hydroxymethyltransferase: 110601861, 110602559, 110604068, 110606415, 110607048, 110610302, 110619493, 110628494, 110630137.
  L-Serine <=> Hydroxypyruvate. L-Serine + Glyoxylate <=> Hydroxypyruvate + Glycine (R00588, EC 2.6.1.45). Catalysed by alanine-glyoxylate transaminase / serine-glyoxylate transaminase / serine-pyruvate transaminase: 110600432, 110609356.
  Hydroxypyruvate <=> D-Glycerate. D-Glycerate + NAD+ <=> Hydroxypyruvate + NADH + H+ (R01388, EC 1.1.1.29, 1.1.1.81). Catalysed by glycerate dehydrogenase: 110614212; glyoxylate/hydroxypyruvate reductase: 110614536, 110614547, 110614991, 110628293.
  2-Phospho-D-glycerate <=> Phosphoenolpyruvate. 2-Phospho-D-glycerate <=> Phosphoenolpyruvate + H2O (R00658, EC 4.2.1.11). Catalysed by enolase 1/2/3: 110617390, 110621324, 110623458, 110624827.
  5-Carboxy-2-pentenoyl-CoA <=> (3S)-3-Hydroxyadipyl-CoA. 5-Carboxy-2-pentenoyl-CoA + H2O <=> (3S)-3-Hydroxyadipyl-CoA (R06942, EC 4.2.1.17). Catalysed by enoyl-CoA hydratase: 110624090.
  (3S)-3-Hydroxyadipyl-CoA <=> 3-Oxoadipyl-CoA. (3S)-3-Hydroxyadipyl-CoA + NAD+ <=> 3-Oxoadipyl-CoA + NADH + H+ (R06941, EC 1.1.1.157). Catalysed by 3-hydroxybutyryl-CoA dehydrogenase: 110610444.
  Acetate <=> Acetyl-CoA. ATP + Acetate + CoA <=> AMP + Diphosphate + Acetyl-CoA (R00235, EC 6.2.1.1). Catalysed by acetyl-CoA synthetase: 110613842, 110625772, 122721204; acetate/butyrate---CoA ligase: 110600764, 110602102.
  Formate + Tetrahydrofolate <=> 10-Formyltetrahydrofolate. Tetrahydrofolate + Formate + ATP <=> ADP + Orthophosphate + 10-Formyltetrahydrofolate (R00943, EC 6.3.4.3). Catalysed by formate--tetrahydrofolate ligase: 110611350.
  5,10-Methylenetetrahydrofolate <=> 5-Methyltetrahydrofolate. 5-Methyltetrahydrofolate + NAD+ <=> 5,10-Methylenetetrahydrofolate + NADH + H+ (R07168, EC 1.5.1.54). Catalysed by methylenetetrahydrofolate reductase (NADH): 110624355.
  (2R)-3-Sulfolactate <=> 3-Sulfopyruvate. (2R)-3-Sulfolactate + NAD+ <=> 3-Sulfopyruvate + NADH + H+ (R07136, EC 1.1.1.37). Catalysed by malate dehydrogenase: 110601852, 110612281, 110616095, 110616328, 110629152; malate dehydrogenase: 110599910, 110601163, 110611797, 110618260, 110618870, 110630047.
  L-Aspartate <=> 4-Phospho-L-aspartate. ATP + L-Aspartate <=> ADP + 4-Phospho-L-aspartate (R00480, EC 2.7.2.4). Catalysed by aspartate kinase: 110626838; bifunctional aspartokinase / homoserine dehydrogenase 1: 110606612, 110606744, 110628249.
  4-Phospho-L-aspartate <=> L-Aspartate 4-semialdehyde. L-Aspartate 4-semialdehyde + Orthophosphate + NADP+ <=> 4-Phospho-L-aspartate + NADPH + H+ (R02291, EC 1.2.1.11). Catalysed by aspartate-semialdehyde dehydrogenase: 110600765.
  3-Oxopropanoate <=> Acetyl-CoA. 3-Oxopropanoate + CoA + NAD+ <=> Acetyl-CoA + CO2 + NADH + H+ (R00705, EC 1.2.1.18, 1.2.1.27). Catalysed by malonate-semialdehyde dehydrogenase (acetylating) / methylmalonate-semialdehyde dehydrogenase: 110619537, 110623864, 110624882, 110630327.
  3-Oxopropanoate <=> Acetyl-CoA. 3-Oxopropanoate + CoA + NADP+ <=> Acetyl-CoA + CO2 + NADPH + H+ (R00706, EC 1.2.1.18). Catalysed by malonate-semialdehyde dehydrogenase (acetylating) / methylmalonate-semialdehyde dehydrogenase: 110619537, 110623864, 110624882, 110630327.
  D-Fructose 6-phosphate <=> D-Fructose 1,6-bisphosphate. ATP + D-Fructose 6-phosphate <=> ADP + D-Fructose 1,6-bisphosphate (R00756, EC 2.7.1.11). Catalysed by 6-phosphofructokinase 1: 110603179, 110603821, 110610601, 110622561, 110623235, 110626452, 110627731, 110630167, 110631218.
  Oxaloacetate <=> Phosphoenolpyruvate. ATP + Oxaloacetate <=> ADP + Phosphoenolpyruvate + CO2 (R00341, EC 4.1.1.49). Catalysed by phosphoenolpyruvate carboxykinase (ATP): 110606866, 110628799, 110630247.
  Sulfate <=> Adenylyl sulfate. ATP + Sulfate <=> Diphosphate + Adenylyl sulfate (R00529, EC 2.7.7.4). Catalysed by 3'-phosphoadenosine 5'-phosphosulfate synthase: 110601752, 110606664, 110614444.
  Adenylyl sulfate <=> 3'-Phosphoadenylyl sulfate. ATP + Adenylyl sulfate <=> ADP + 3'-Phosphoadenylyl sulfate (R00509, EC 2.7.1.25). Catalysed by adenylylsulfate kinase: 110623571, 110625203, 110630404; 3'-phosphoadenosine 5'-phosphosulfate synthase: 110601752, 110606664, 110614444.
  Sulfite <=> Hydrogen sulfide. Hydrogen sulfide + 6 Oxidized ferredoxin + 3 H2O <=> Sulfite + 6 Reduced ferredoxin + 6 H+ (R00859, EC 1.8.7.1). Catalysed by sulfite reductase (ferredoxin): 110600159, 110617736.
  Acetaldehyde <=> Acetate. Acetaldehyde + NAD+ + H2O <=> Acetate + NADH + H+ (R00710, EC 1.2.1.3). Catalysed by aldehyde dehydrogenase (NAD+): 110599857, 110605062, 110606016, 110606159, 110607120, 110617055, 110628642, 110630203, 110630855; aldehyde dehydrogenase family 7 member A1: 110613709, 110626659, 110626662.
  Glycolate <=> Glyoxylate. Glycolate + NADP+ <=> Glyoxylate + NADPH + H+ (R00465, EC 1.1.1.79). Catalysed by glyoxylate/hydroxypyruvate reductase: 110614536, 110614547, 110614991, 110628293; glyoxylate/succinic semialdehyde reductase: 110626175, 110629014.
  Glycolate <=> Glyoxylate. Glycolate + Oxygen <=> Glyoxylate + Hydrogen peroxide (R00475, EC 1.1.3.15). Catalysed by (S)-2-hydroxy-acid oxidase: 110600955, 110604412, 110625860, 110627015.
  Glycolate <=> Glyoxylate. Glycolate + NAD+ <=> Glyoxylate + NADH + H+ (R00717, EC 1.1.1.29). Catalysed by glycerate dehydrogenase: 110614212.
  3-Hydroxypropanoate <=> 3-Oxopropanoate. 3-Hydroxypropanoate + NAD+ <=> 3-Oxopropanoate + NADH + H+ (R01608, EC 1.1.1.59). Catalysed by 3-hydroxyisobutyrate/3-hydroxypropionate dehydrogenase: 110600137.
  Succinate <=> Succinyl-CoA. ITP + Succinate + CoA <=> IDP + Orthophosphate + Succinyl-CoA (R00727, EC 6.2.1.4). Catalysed by succinyl-CoA synthetase alpha subunit: 110613798, 110626887; succinyl-CoA synthetase beta subunit: 110627497, 110630174.
  Fumarate + Acetoacetate <=> 4-Fumarylacetoacetate. Acetoacetate + Fumarate <=> 4-Fumarylacetoacetate + H2O (R01364, EC 3.7.1.2). Catalysed by fumarylacetoacetase: 110623732.
  (S)-Malate <=> Glyoxylate. (S)-Malate + CoA <=> Acetyl-CoA + H2O + Glyoxylate (R00472, EC 2.3.3.9). Catalysed by malate synthase: 110599828.
  Pyruvate <=> Phosphoenolpyruvate. ATP + Pyruvate <=> ADP + Phosphoenolpyruvate (R00200, EC 2.7.1.40). Catalysed by pyruvate kinase: 110600017, 110600200, 110601666, 110601710, 110602826, 110605334, 110611476, 110613444, 110617587, 110619369, 110619371, 110621056, 110622003, 110622960, 110623656, 110625026.
  Pyruvate <=> Acetyl-CoA. Pyruvate + CoA + NAD+ <=> Acetyl-CoA + CO2 + NADH + H+ (R00209, EC 1.2.1.104). Catalysed by pyruvate dehydrogenase E1 component subunit alpha: 110609304, 110614057, 110615708, 110615777; pyruvate dehydrogenase E1 component subunit beta: 110602170, 110605154, 110621156, 110623688; dihydrolipoyl dehydrogenase: 110602122, 110611729, 110612238; pyruvate dehydrogenase E2 component (dihydrolipoyllysine-residue acetyltransferase): 110599973, 110606044, 110608557, 110613392, 110624752, 110625504.
  (S)-3-Hydroxybutanoyl-CoA <=> Acetoacetyl-CoA. (S)-3-Hydroxybutanoyl-CoA + NADP+ <=> Acetoacetyl-CoA + NADPH + H+ (R01976, EC 1.1.1.157). Catalysed by 3-hydroxybutyryl-CoA dehydrogenase: 110610444.
  L-Glutamate <=> L-Glutamine. 2 L-Glutamate + 2 Oxidized ferredoxin <=> L-Glutamine + 2-Oxoglutarate + 2 Reduced ferredoxin + 2 H+ (R00021, EC 1.4.7.1). Catalysed by glutamate synthase (ferredoxin): 110622961.
  L-Glutamate <=> L-Glutamine. 2 L-Glutamate + NAD+ <=> L-Glutamine + 2-Oxoglutarate + NADH + H+ (R00093, EC 1.4.1.14). Catalysed by glutamate synthase (NADH): 110617349, 110630652.
  L-Glutamate <=> 2-Oxoglutarate. L-Glutamate + NAD+ + H2O <=> 2-Oxoglutarate + Ammonia + NADH + H+ (R00243, EC 1.4.1.3). Catalysed by glutamate dehydrogenase (NAD(P)+): 110616552, 110621147, 110621920, 110631117.
  2-Oxoglutarate <=> Succinyl-CoA. 2-Oxoglutarate + CoA + NAD+ <=> Succinyl-CoA + CO2 + NADH + H+ (R08549, EC 1.2.1.105). Catalysed by 2-oxoglutarate dehydrogenase E1 component: 110619690, 110624615, 110625357; dihydrolipoyl dehydrogenase: 110602122, 110611729, 110612238; 2-oxoglutarate dehydrogenase E2 component (dihydrolipoamide succinyltransferase): 110602201, 110607904, 110611630.
  L-Glutamate <=> 4-Aminobutanoate. L-Glutamate <=> 4-Aminobutanoate + CO2 (R00261, EC 4.1.1.15). Catalysed by glutamate decarboxylase: 110600044, 110604540, 110609211, 110617772, 110627790.
  4-Aminobutanoate <=> Succinate semialdehyde. 4-Aminobutanoate + Pyruvate <=> Succinate semialdehyde + L-Alanine (R10178, EC 2.6.1.96). Catalysed by 4-aminobutyrate---pyruvate transaminase: 110621232.
  L-Glutamate <=> L-Glutamyl-tRNA(Glu). tRNA(Glu) + L-Glutamate + ATP <=> L-Glutamyl-tRNA(Glu) + Diphosphate + AMP (R05578, EC 6.1.1.17). Catalysed by glutamyl-tRNA synthetase: 110609231, 110620799, 110622993.
  L-Glutamyl-tRNA(Glu) <=> (S)-4-Amino-5-oxopentanoate. L-Glutamyl-tRNA(Glu) + NADPH + H+ <=> (S)-4-Amino-5-oxopentanoate + tRNA(Glu) + NADP+ (R04109, EC 1.2.1.70). Catalysed by glutamyl-tRNA reductase: 110615224, 110624253.

The pathway described above: Microbial metabolism in diverse environments - Manihot esculenta (cassava)
KEGG pathway mesc01120
Class: Pathway map
